Triacylglycerol Degradation TG(20:0/18:1(9Z)/16:0) (SMP0013497, PW014361)

Organism: Arabidopsis thaliana
Category: Metabolic

Description
In higher plants, the primary seed storage reserve is triacylglycerol rather than carbohydrates. Thus, triacylglycerol degradation is an important pathway from which plants obtain energy for growth. First, triacylglycerol lipase, an enzyme localized to the oil body (storage vacuole) membrane, catalyzes the conversion of a triglyceride into a 1,2-diglyceride. Second, the predicted enzyme diglyceride lipase (coloured orange in the image) is theorized to catalyze the conversion of a 1,2-diglyceride iinto a 2-acylglycerol. Third, a 2-acylglycerol is spontaneously converted into a 1-monoglyceride. Fourth, acylhydrolase catalyzes the conversion of a 1-monoglyceride into glycerol. Fifth, glycerol kinase catalyzes the conversion of glycerol into glycerol 3-phosphate. Sixth, glycerol-3-phosphate dehydrogenase (coloured dark green in the image), localized to the mitochondrial inner membrane, catalyzes the conversion of glycerol 3-phosphate into glycerone phosphate.

Reactions and transport
1. Water + TG(20:0/18:1(9Z)/16:0) => Palmitic acid + Hydrogen Ion + DG(20:0/18:1(9Z)/0:0); catalyst: triacylglycerol lipase (SDP1); EC 3.1.1.3
2. Water + DG(20:0/18:1(9Z)/0:0) => Arachidic acid + MG(0:0/18:1(9Z)/0:0) + Hydrogen Ion; catalyst: diglyceride lipase (?); EC 3.1.1.34/3.1.1.79
3. MG(0:0/18:1(9Z)/0:0) => MG(18:1(9Z)/0:0/0:0); spontaneous
4. Water + MG(18:1(9Z)/0:0/0:0) => Glycerol + Oleic acid + Hydrogen Ion; catalyst: acylhydrolase (DSEL); EC 3.1.1.23
5. Glycerol + Adenosine triphosphate <=> Adenosine diphosphate + Hydrogen Ion + Glycerol 3-phosphate; catalyst: glycerol kinase (NHO1); EC 2.7.1.30
6. Transport: Glycerol 3-phosphate [Cytosol] => Glycerol 3-phosphate [Mitochondrial Inner Membrane]; transporter: glycerol 3-phosphate transporter (?)
7. Glycerol 3-phosphate + an electron-transfer quinone => Glycerone phosphate + electron-transfer quinol; catalyst: glycerol-3-phosphate dehydrogenase (SDP6); EC 1.1.5.3

Linked pathways
diacylglycerol and triacylglycerol biosynthesis via TG(20:0/18:1(9Z)/16:0)

Proteins
glycerol kinase (NHO1, Q9M8L4); acylhydrolase (DSEL, O49523); glycerol 3-phosphate transporter (?, Z0Z000); glycerol-3-phosphate dehydrogenase (SDP6, Q9SS48); diglyceride lipase (?, Z0Z000); triacylglycerol lipase (SDP1, Q9LZA6)

Metabolites
Adenosine diphosphate; Adenosine triphosphate; Arachidic acid; DG(20:0/18:1(9Z)/0:0); Glycerol; Glycerol 3-phosphate; Glycerone phosphate; Hydrogen Ion; MG(0:0/18:1(9Z)/0:0); MG(18:1(9Z)/0:0/0:0); Oleic acid; Palmitic acid; TG(20:0/18:1(9Z)/16:0); Water; an electron-transfer quinone; electron-transfer quinol

References
PMID 22303259, PMID 21477884, PMID 14756771, PMID 12586344